Phenylpropanoid biosynthesis in Thermoanaerobacter mathranii (strain DSM 11426 / CIP 108742 / A3)
Subsystem of Path2Models BMID000000141536, a genome-scale metabolic model of Thermoanaerobacter mathranii (strain DSM 11426 / CIP 108742 / A3). It holds 1 reaction and 2 genes.
The model assigns no subsystems; reactions are grouped by the KEGG pathway of their KEGG reaction, so a group may be only a fragment of its pathway. Arrows are two-way because the pipeline did not curate directions.

- H2O + cis-beta-D-glucosyl-2-hydroxycinnamate <-> cis-2-coumarate + D-glucopyranose in the intracellular. beta-D-Glucosyl-2-coumarinate glucohydrolase (EC 3.2.1.21), encoded by Tmath_0257 or Tmath_0390. KEGG R04998.

Genes: Tmath_0257, Tmath_0390